392828.3 (emmamglass/ProbioticsAndWomensHealth): Styrene degradation
Organism: Actinomadura chibensis
5 reactions and 23 genes.
The model file names no subsystems; reactions are grouped by the subsystem or pathway that their identifiers have in BiGG, VMH, KEGG or MetaCyc, so a group may be only a fragment of its pathway.
Identifiers like ntp:CRH09_29555 are KEGG genes, often of other species, which seem to stand in for this genome's matching genes.

1. NIT2 (NITRILASE 2) (rxn31354_c), EC 3.5.5.1
   PACT + NH3 → Benzyl cyanide + 2 H2O + H+  (cytosol)
   Genes: ntp:CRH09_29555 or gms:SOIL9_79060

2. Acrylamidase (rxn38278_c), EC 3.5.1.4
   Acrylamide + H2O → Acrylate + NH3  (cytosol)
   Genes: mvq:MYVA_1393 or mft:XA26_16960 or lagg:B0E33_10030 or cwo:Cwoe_3880 or psee:FRP1_29385 or svl:Strvi_6178 or actw:F7P10_34750 or ntp:CRH09_23810 or amyc:CU254_20700 or actw:F7P10_08555 or sesp:BN6_10760 or vei:Veis_0353 or bsd:BLASA_1529

3. rxn03799 (rxn03799_c), EC 2.8.3.12
   Acetyl-CoA + Acrylate ⇌ Acetate + Acrylyl-CoA  (cytosol)
   Genes: ssan:NX02_14745 or actw:F7P10_39385

4. rxn03704 (rxn03704_c), EC 1.13.11.2
   3-Vinylcatechol + O2 → 2-Hydroxy-6-oxoocta-2,4,7-trienoate + H+  (cytosol)
   Genes: actw:F7P10_28295 or strt:A8713_00795 or nja:NSJP_1018

5. 2-Hydroxy-6-oxoocta-2,4,7-trienoate formylhydrolase (rxn03663_c), EC 3.7.1.9
   2-Hydroxy-6-oxoocta-2,4,7-trienoate + H2O → H+ + Acrylate + Oxopent-4-enoate  (cytosol)
   Genes: ica:Intca_3172 or artp:E5206_04555 or fsy:FsymDg_2032

Genes: ntp:CRH09_29555, gms:SOIL9_79060, mvq:MYVA_1393, mft:XA26_16960, lagg:B0E33_10030, cwo:Cwoe_3880, psee:FRP1_29385, svl:Strvi_6178, actw:F7P10_34750, ntp:CRH09_23810, amyc:CU254_20700, actw:F7P10_08555, sesp:BN6_10760, vei:Veis_0353, bsd:BLASA_1529, ssan:NX02_14745, actw:F7P10_39385, actw:F7P10_28295, strt:A8713_00795, nja:NSJP_1018, ica:Intca_3172, artp:E5206_04555, fsy:FsymDg_2032